AGORA2 Escherichia coli 2851500: Flavonoid, isoflavonoid, and polyphenol metabolism
Organism: Escherichia coli 2851500
23 reactions and 21 genes.

- S-Adenosyl-L-methionine + zymosterol ⇌ S-Adenosyl-L-homocysteine + Fecosterol + proton in the cytosol. S-Adenosyl-L-methionine:zymosterol C-methyltransferase, encoded by WP_000816232.1 or EC2851500_RS16500.
- S-Adenosyl-L-methionine + Cycloartenol ⇌ 24-Methylenecycloartanol + S-Adenosyl-L-homocysteine + proton in the cytosol. S-Adenosyl-L-methionine: Cycloartenol Methyltransferase, encoded by EC2851500_RS16500 or WP_000816232.1.
- Protein N6,N6-dimethyl-L-lysine + S-Adenosyl-L-methionine ⇌ Protein N6,N6,N6-trimethyl-L-lysine + S-Adenosyl-L-homocysteine in the cytosol. S-Adenosyl-L-methionine:cytochrome-c-L-lysine N6-methyltransferase, encoded by EC2851500_RS13200.
- S-Adenosyl-L-methionine + Calmodulin L-lysine ⇌ S-Adenosyl-L-homocysteine + Calmodulin N6-methyl-L-lysine + proton in the cytosol. S-Adenosyl-L-methionine:calmodulin-L-lysine N6-methyltransferase, encoded by EC2851500_RS13200.
- 16-Methoxy-2,3-dihydro-3-hydroxytabersonine + S-Adenosyl-L-methionine ⇌ S-Adenosyl-L-homocysteine + Deacetoxyvindoline + proton in the cytosol. S-adenosyl-L-methionine:16-methoxy-2,3-dihydro-3-hydroxytabersonine N-methyltransferase, encoded by EC2851500_RS01720 or WP_000805455.1.
- S-Adenosyl-L-methionine + Apigenin ⇌ Acacetin + S-Adenosyl-L-homocysteine + proton in the cytosol. S-Adenosyl-L-methionine:5,7,4-trihydroxyflavone 4-O-methyltransferase, encoded by WP_000098911.1 or EC2851500_RS09900.
- Caffeoyl-CoA + Pelargonidin 3,5-di-beta-D-glucoside ⇌ Coenzyme A + proton + Pelargonidin 3-glucoside 5-caffeoylglucoside in the cytosol. hydroxycinnamoyl-CoA:anthocyanidin 3,5-diglucoside 5-O-glucoside-6-O-hydroxycinnamoyltransferase, encoded by EC2851500_RS21940.
- Caffeoyl-CoA + Delphinidin 3,5-diglucoside ⇌ Coenzyme A + Delphinidin 3-glucoside 5-caffoyl-glucoside + proton in the cytosol. hydroxycinnamoyl-CoA:anthocyanidin 3,5-diglucoside 5-O-glucoside-6-O-hydroxycinnamoyltransferase, encoded by EC2851500_RS21940.
- 4-coumaroyl-CoA(4-) + Pelargonidin 3,5-di-beta-D-glucoside ⇌ Pelargonidin 3-O-beta-D-glucoside 5-O-(6-coumaroyl-beta-D-glucoside) + Coenzyme A in the cytosol. hydroxycinnamoyl-CoA:anthocyanidin 3,5-diglucoside 5-O-glucoside-6-O-hydroxycinnamoyltransferase, encoded by EC2851500_RS21940.
- 4-coumaroyl-CoA(4-) + Delphinidin 3,5-diglucoside ⇌ Delphinidin 3-O-beta-D-glucoside 5-O-(6-coumaroyl-beta-D-glucoside) + Coenzyme A in the cytosol. hydroxycinnamoyl-CoA:anthocyanidin 3,5-diglucoside 5-O-glucoside-6-O-hydroxycinnamoyltransferase, encoded by EC2851500_RS21940.
- Caffeoyl-CoA + Cyanin ⇌ Cyanidin 3-glucoside 5-caffeoylglucoside + Coenzyme A + proton in the cytosol. hydroxycinnamoyl-CoA:anthocyanidin 3,5-diglucoside 5-O-glucoside-6-O-hydroxycinnamoyltransferase, encoded by EC2851500_RS21940.
- 4-coumaroyl-CoA(4-) + Cyanin ⇌ Cyanidin 3-O-beta-D-glucoside 5-O-(6-coumaroyl-beta-D-glucoside) + Coenzyme A in the cytosol. hydroxycinnamoyl-CoA:anthocyanidin 3,5-diglucoside 5-O-glucoside-6-O-hydroxycinnamoyltransferase, encoded by EC2851500_RS21940.
- Kievitone hydrate ⇌ Water + Kievitone in the cytosol. Kievitone-hydrate hydro-lyase, encoded by EC2851500_RS07990.
- 4-Methylumbelliferyl acetate + Water ⇌ Acetate + proton + Hymecromone in the cytosol. 4-Methylumbelliferyl-acetate acylhydrolase, encoded by WP_000801846.1 or EC2851500_RS03495.
- anthranilate + Malonyl-CoA ⇌ Coenzyme A + N-Malonylanthranilate in the cytosol. Malonyl-CoA:anthranilate N-malonyltransferase, encoded by WP_001186650.1 or EC2851500_RS01875.
- Nicotinamide adenine dinucleotide + (R)-Mandelate ⇌ Benzoylformate + proton + Nicotinamide adenine dinucleotide - reduced in the cytosol. (R)-mandelate:NAD+ 2-oxidoreductase, encoded by WP_001713463.1 or EC2851500_RS20305 or WP_000799956.1.
- O2 + Quercetin ⇌ 2-Protocatechoylphloroglucinolcarboxylate + carbon monoxide in the cytosol. quercetin:oxygen 2,3-oxidoreductase (decyclizing), encoded by WP_000639811.1.
- Water + Nicotinamide adenine dinucleotide + (R)-(+)-Citronellal ⇌ Citronellate + 2 proton + Nicotinamide adenine dinucleotide - reduced in the cytosol. (R)-(+)-Citronellal:NAD+ Oxidoreductase, encoded by WP_000799956.1 or EC2851500_RS20305 or WP_001713463.1.
- Water + Nicotinamide adenine dinucleotide + (S)-3,7-Dimethyloct-6-enal ⇌ Citronellate + 2 proton + Nicotinamide adenine dinucleotide - reduced in the cytosol. (S)-(-)-Citronellal:NAD+ Oxidoreductase, encoded by EC2851500_RS20305 or WP_000799956.1 or WP_001713463.1.
- Nicotinamide adenine dinucleotide phosphate + Thiomorpholine 3-carboxylate ⇌ 3,4-Dehydrothiomorpholine-3-carboxylate + proton + Nicotinamide adenine dinucleotide phosphate - reduced in the cytosol. thiomorpholine-3-carboxylate:NADP+ 5,6-oxidoreductase, encoded by EC2851500_RS06150 or WP_001028095.1.
- Nicotinamide adenine dinucleotide + Thiomorpholine 3-carboxylate ⇌ 3,4-Dehydrothiomorpholine-3-carboxylate + proton + Nicotinamide adenine dinucleotide - reduced in the cytosol. thiomorpholine-3-carboxylate:NAD+ 5,6-oxidoreductase, encoded by WP_001028095.1 or EC2851500_RS06150.
- Violaxanthin ⇌ Neoxanthin in the cytosol. violaxanthin-neoxanthin isomerase (epoxide-opening), encoded by EC2851500_RS25705 or EC2851500_RS04930.
- 9-cis-Neoxanthin ⇌ 9-cis-Violaxanthin in the cytosol. violaxanthin-neoxanthin isomerase (epoxide-opening), encoded by EC2851500_RS25705 or EC2851500_RS04930.